One subsystem of Generated from BioCyc Pathway/Genome Database (SystemsBioinformatics/pub-data), a genome-scale metabolic model of Pseudomonas putida KT2440: 3 reactions and 3 genes.

1. L-aspartate oxidase, EC 1.4.3.16
   L-aspartate + oxygen => 2-iminosuccinate + hydrogen peroxide + H+  (CCO-CYTOSOL)
   Genes: PP_1426
   Note: BIOCYC: L-ASPARTATE-OXID-RXN

2. quinolinate synthase, EC 2.5.1.72
   glycerone phosphate + 2-iminosuccinate => quinolinate + phosphate + 2 H2O  (CCO-CYTOSOL)
   Genes: PP_1231
   Note: BIOCYC: QUINOLINATE-SYNTHA-RXN

3. Deamino-NAD+:ammonia ligase (AMP-forming), EC 6.3.1.5
   nicotinate adenine dinucleotide + ATP + ammonium => AMP + diphosphate + NAD+ + H+  (CCO-CYTOSOL)
   Genes: PP_4869
   Note: BIOCYC: NAD-SYNTH-NH3-RXN

Subsystem: NAD de novo biosynthesis I (from aspartate)